bin_169 (David-Lee86/min-com-choc): PWY-8279
Organism: an organism or community that the file does not name
29 reactions and 19 genes.

reaction | equation | compartment | EC | gene rule | PMID
RXN-9514: acetoacetyl-[acyl-carrier protein] reductase | an acetoacetyl-[acp] + NADPH + H+ -> a (3R)-3-hydroxybutanoyl-[acp] + NADP+ | cytosol | - | (bin_169_contig22_185450_186199_+) or (bin_169_contig12_35199_35939_-) or (bin_169_contig61_3854_4129_-) or (bin_169_contig59_14109_14843_+) or (bin_169_contig52_99683_100429_-) or (bin_169_contig72_134735_135148_+) or (bin_169_contig65_44269_45087_-) or (bin_169_contig72_134418_134714_+) or (bin_169_contig61_3417_3770_-) | -
4.2.1.58-RXN: (3R)-3-hydroxybutanoyl-[acyl-carrier-protein] hydratase | a (3R)-3-hydroxybutanoyl-[acp] -> H2O + a (2E)-but-2-enoyl-[acp] | cytosol | - | (bin_169_contig72_76851_77369_-) or (bin_169_contig46_23478_23933_-) | -
RXN-9515: crotonyl-[acyl-carrier protein] reductase (NADP) | a (2E)-but-2-enoyl-[acp] + NADPH + H+ -> a butanoyl-[acp] + NADP+ | cytosol | - | bin_169_contig62_41003_41791_+ | -
RXN-9516: 3-oxo-hexanoyl-[acyl-carrier protein] synthase | a butanoyl-[acp] + a malonyl-[acp] + H+ -> a 3-oxohexanoyl-[acp] + CO2 + a soluble [acyl-carrier protein] | cytosol | - | (bin_169_contig67_41933_43153_-) or (bin_169_contig59_12196_13149_+) or (bin_169_contig72_132800_133933_+) or (bin_169_contig53_198802_199848_-) or (bin_169_contig72_135210_136229_+) or (bin_169_contig59_15319_16560_+) | -
RXN-9518: 3-hydroxyhexanoyl-[acyl-carrier protein] reductase | a 3-oxohexanoyl-[acp] + NADPH + H+ -> a (3R)-3-hydroxyhexanoyl-[acp] + NADP+ | cytosol | - | (bin_169_contig12_35199_35939_-) or (bin_169_contig61_3854_4129_-) or (bin_169_contig61_3417_3770_-) or (bin_169_contig59_14109_14843_+) or (bin_169_contig52_99683_100429_-) or (bin_169_contig72_134735_135148_+) or (bin_169_contig65_44269_45087_-) or (bin_169_contig72_134418_134714_+) or (bin_169_contig22_185450_186199_+) | -
RXN-9520: (3R)-3-Hydroxybutanoyl-[acyl-carrier-protein] hydro-lyase | a (3R)-3-hydroxyhexanoyl-[acp] -> a (2E)-hex-2-enoyl-[acp] + H2O | cytosol | - | (bin_169_contig72_76851_77369_-) or (bin_169_contig46_23478_23933_-) | -
RXN-9521: trans hex-2-enoyl-[acp] reductase | a (2E)-hex-2-enoyl-[acp] + NADPH + H+ -> a hexanoyl-[acp] + NADP+ | cytosol | - | bin_169_contig62_41003_41791_+ | -
RXN-9523: 3-oxo-octanoyl-[acyl-carrier protein] synthase | a hexanoyl-[acp] + a malonyl-[acp] + H+ -> a 3-oxooctanoyl-[acp] + CO2 + a soluble [acyl-carrier protein] | cytosol | - | (bin_169_contig67_41933_43153_-) or (bin_169_contig59_12196_13149_+) or (bin_169_contig72_132800_133933_+) or (bin_169_contig53_198802_199848_-) or (bin_169_contig72_135210_136229_+) or (bin_169_contig59_15319_16560_+) | -
RXN-9524: 3-oxo-octanoyl-[acyl-carrier protein] reductase | a 3-oxooctanoyl-[acp] + NADPH + H+ -> a (3R)-3-hydroxyoctanoyl-[acp] + NADP+ | cytosol | - | (bin_169_contig22_185450_186199_+) or (bin_169_contig12_35199_35939_-) or (bin_169_contig61_3854_4129_-) or (bin_169_contig59_14109_14843_+) or (bin_169_contig52_99683_100429_-) or (bin_169_contig72_134735_135148_+) or (bin_169_contig65_44269_45087_-) or (bin_169_contig72_134418_134714_+) or (bin_169_contig61_3417_3770_-) | -
4.2.1.59-RXN: (3R)-3-hydroxyoctanoyl-[acyl-carrier protein] hydro-lyase (oct-2-enoyl-[acyl-carrier protein]-forming) | a (3R)-3-hydroxyoctanoyl-[acp] -> a (2E)-oct-2-enoyl-[acp] + H2O | cytosol | - | (bin_169_contig72_76851_77369_-) or (bin_169_contig46_23478_23933_-) | -
RXN-9526: trans oct-2-enoyl-[acyl-carrier protein] reductase | a (2E)-oct-2-enoyl-[acp] + NADPH + H+ -> an octanoyl-[acp] + NADP+ | cytosol | - | bin_169_contig62_41003_41791_+ | -
RXN-9527: 3-oxo-decanoyl-[acyl-carrier protein] synthase | an octanoyl-[acp] + a malonyl-[acp] + H+ -> a 3-oxodecanoyl-[acp] + CO2 + a soluble [acyl-carrier protein] | cytosol | - | (bin_169_contig67_41933_43153_-) or (bin_169_contig59_12196_13149_+) or (bin_169_contig72_132800_133933_+) or (bin_169_contig53_198802_199848_-) or (bin_169_contig72_135210_136229_+) or (bin_169_contig59_15319_16560_+) | -
RXN-9528: 3-oxo-decanoyl-[acyl-carrier protein] reductase | a 3-oxodecanoyl-[acp] + NADPH + H+ -> a (3R)-3-hydroxydecanoyl-[acp] + NADP+ | cytosol | - | (bin_169_contig22_185450_186199_+) or (bin_169_contig12_35199_35939_-) or (bin_169_contig61_3854_4129_-) or (bin_169_contig59_14109_14843_+) or (bin_169_contig52_99683_100429_-) or (bin_169_contig72_134735_135148_+) or (bin_169_contig65_44269_45087_-) or (bin_169_contig72_134418_134714_+) or (bin_169_contig61_3417_3770_-) | -
RXN-9655: (3R)-3-hydroxydecanoyl-[acyl-carrier protein] hydro-lyase | a (3R)-3-hydroxydecanoyl-[acp] -> a (2E)-dec-2-enoyl-[acp] + H2O | cytosol | - | (bin_169_contig72_76851_77369_-) or (bin_169_contig46_23478_23933_-) | -
RXN-9530: trans-Δ2-decenoyl-[acp]reductase | a (2E)-dec-2-enoyl-[acp] + NADPH + H+ -> a decanoyl-[acp] + NADP+ | cytosol | - | bin_169_contig62_41003_41791_+ | -
RXN-9531: 3-oxo-dodecanoyl-[acyl-carrier protein] synthase | a decanoyl-[acp] + a malonyl-[acp] + H+ -> a 3-oxododecanoyl-[acp] + CO2 + a soluble [acyl-carrier protein] | cytosol | - | (bin_169_contig67_41933_43153_-) or (bin_169_contig59_12196_13149_+) or (bin_169_contig72_132800_133933_+) or (bin_169_contig53_198802_199848_-) or (bin_169_contig72_135210_136229_+) or (bin_169_contig59_15319_16560_+) | -
RXN-9532: 3-oxo-dodecanoyl-[acyl-carrier protein] reductase | a 3-oxododecanoyl-[acp] + NADPH + H+ -> a (3R)-3-hydroxydodecanoyl-[acp] + NADP+ | cytosol | - | (bin_169_contig22_185450_186199_+) or (bin_169_contig12_35199_35939_-) or (bin_169_contig61_3854_4129_-) or (bin_169_contig59_14109_14843_+) or (bin_169_contig52_99683_100429_-) or (bin_169_contig72_134735_135148_+) or (bin_169_contig65_44269_45087_-) or (bin_169_contig72_134418_134714_+) or (bin_169_contig61_3417_3770_-) | -
RXN-9533: (3R)-3-Hydroxybutanoyl-[acyl-carrier-protein] hydro-lyase | a (3R)-3-hydroxydodecanoyl-[acp] -> a (2E)-dodec-2-enoyl-[acp] + H2O | cytosol | - | (bin_169_contig72_76851_77369_-) or (bin_169_contig46_23478_23933_-) | -
RXN-9534: trans dodec-2-enoyl-[acyl-carrier protein] reductase | a (2E)-dodec-2-enoyl-[acp] + NADPH + H+ -> a dodecanoyl-[acp] + NADP+ | cytosol | - | bin_169_contig62_41003_41791_+ | -
RXN-9535: dodecanoyl-[acyl-carrier-protein]:malonyl-[acyl-carrier-protein] | a dodecanoyl-[acp] + a malonyl-[acp] + H+ -> a 3-oxotetradecanoyl-[acp] + CO2 + a soluble [acyl-carrier protein] | cytosol | - | (bin_169_contig67_41933_43153_-) or (bin_169_contig59_12196_13149_+) or (bin_169_contig72_132800_133933_+) or (bin_169_contig53_198802_199848_-) or (bin_169_contig72_135210_136229_+) or (bin_169_contig59_15319_16560_+) | -
RXN-9536: 3-oxo-meristoyl-[acyl-carrier protein] reductase | a 3-oxotetradecanoyl-[acp] + NADPH + H+ -> a (3R)-3-hydroxytetradecanoyl-[acp] + NADP+ | cytosol | - | (bin_169_contig22_185450_186199_+) or (bin_169_contig12_35199_35939_-) or (bin_169_contig61_3854_4129_-) or (bin_169_contig59_14109_14843_+) or (bin_169_contig52_99683_100429_-) or (bin_169_contig72_134735_135148_+) or (bin_169_contig65_44269_45087_-) or (bin_169_contig72_134418_134714_+) or (bin_169_contig61_3417_3770_-) | -
RXN-9537: (3R)-3-Hydroxypalmitoyl-[acyl-carrier-protein] hydro-lyase | a (3R)-3-hydroxytetradecanoyl-[acp] -> a (2E)-tetradec-2-enoyl-[acp] + H2O | cytosol | - | (bin_169_contig72_76851_77369_-) or (bin_169_contig46_23478_23933_-) | -
RXN-9538: trans tetradec-2-enoyl-[acyl-carrier-protein] reductase | a (2E)-tetradec-2-enoyl-[acp] + NADPH + H+ -> a myristoyl-[acp] + NADP+ | cytosol | - | bin_169_contig62_41003_41791_+ | -
RXN-9539: 3-oxo-palmitoyl-[acyl-carrier protein] synthase | a myristoyl-[acp] + a malonyl-[acp] + H+ -> a 3-oxohexadecanoyl-[acp] + CO2 + a soluble [acyl-carrier protein] | cytosol | - | (bin_169_contig67_41933_43153_-) or (bin_169_contig59_12196_13149_+) or (bin_169_contig72_132800_133933_+) or (bin_169_contig53_198802_199848_-) or (bin_169_contig72_135210_136229_+) or (bin_169_contig59_15319_16560_+) | -
RXN-9540: 3-oxo-palmitoyl-[acyl-carrier protein] reductase | a 3-oxohexadecanoyl-[acp] + NADPH + H+ -> a (3R)-3-hydroxyhexadecanoyl-[acp] + NADP+ | cytosol | - | (bin_169_contig22_185450_186199_+) or (bin_169_contig12_35199_35939_-) or (bin_169_contig61_3854_4129_-) or (bin_169_contig59_14109_14843_+) or (bin_169_contig52_99683_100429_-) or (bin_169_contig72_134735_135148_+) or (bin_169_contig65_44269_45087_-) or (bin_169_contig72_134418_134714_+) or (bin_169_contig61_3417_3770_-) | -
4.2.1.61-RXN: (3R)-3-hydroxypalmitoyl-[acyl-carrier protein] hydro-lyase (hexadec-2-enoyl-[acyl-carrier protein]-forming) | a (3R)-3-hydroxyhexadecanoyl-[acp] -> H2O + a (2E)-hexadec-2-enoyl-[acp] | cytosol | - | (bin_169_contig72_76851_77369_-) or (bin_169_contig46_23478_23933_-) | -
RXN-9542: trans hexadecenoyl-[acp] reductase (NADPH, B-specific) | a (2E)-hexadec-2-enoyl-[acp] + NADPH + H+ -> a palmitoyl-[acp] + NADP+ | cytosol | - | bin_169_contig62_41003_41791_+ | -
RXN-9549: fatty-acyl-ACP hydrolase | a palmitoyl-[acp] + H2O -> palmitate + a soluble [acyl-carrier protein] + H+ | cytosol | - | - | -
RXN-9623: Palmitate:CoA ligase (AMP-forming) | palmitate + CoA + ATP -> palmitoyl-CoA + diphosphate + AMP | cytosol | - | bin_169_contig11_51182_52921_+ | -